SRR9219986.asm1 (Gibbons-Lab/2021_microbiome_course_data): Xylan Metabolism
Organism: an organism or community that the file does not name
4 reactions and 1 gene.
The model file names no subsystems; reactions are grouped by the subsystem or pathway that their identifiers have in BiGG, VMH, KEGG or MetaCyc, so a group may be only a fragment of its pathway.

1. Alpha-glucuronidase, de-branching xylan (GLCURS1)
   H2O + Xylan (4 backbone units, 1 glcur side chain) ⇌ D-Glucuronate + Xylotetraose  (cytosol)

2. Exo-xylosidase (XYLOS1)
   3 H2O + Xylotetraose ⇌ 4 D-Xylose  (cytosol)
   Genes: k141_103_7

3. Exo-xylosidase (XYLOS2)
   2 H2O + Xylotriose ⇌ 3 D-Xylose  (cytosol)
   Genes: k141_103_7

4. Exo-xylosidase (XYLOS3)
   H2O + Xylobiose ⇌ 2 D-Xylose  (cytosol)
   Genes: k141_103_7